Lachnobacterium_bovis_NK4B19_[LacbovNK4B19_FD]-draft (thh32/MiMiC2): starch biosynthesis
Organism: Lachnobacterium bovis NK4B19
3 reactions and 3 genes.

reaction | equation | compartment | EC | gene rule | PMID
rxn00695_c0: ATP:alpha-D-glucose-1-phosphate adenylyltransferase | ATP + Glucose-1-phosphate ⇌ PPi + ADPglucose | cytosol | 2.7.7.27 | scaffold00021_37459_36221 or scaffold00021_36200_35106 | -
rxn08605_c0: 1,4-alpha-glucan branching enzyme (glycogen -> bglycogen) | branching glycogen → Glycogen | cytosol | 2.4.1.18 | scaffold00004_16206_18095 | -
rxn09399_c0: 1,4-alpha-glucan branching enzyme | Amylose ⇌ Glycogen | cytosol | 2.4.1.18 | scaffold00004_16206_18095 | -